Nicotinate and nicotinamide metabolism - Pseudomonas aeruginosa PAO1-VE13
KEGG pathway paev00760
Organism: Pseudomonas aeruginosa PAO1-VE13 (Prokaryotes > Bacteria > other Gammaproteobacteria > Pseudomonas)
The steps and any description are KEGG's general ones. This genome's genes are matched to them by orthology.
Class: Metabolism > Metabolism of cofactors and vitamins

NAD biosynthesis, aspartate => quinolinate => NAD (module M00115, complete in this genome):
(1) L-Aspartate => Iminoaspartate. L-Aspartate + Oxygen <=> Iminoaspartate + Hydrogen peroxide (R00481, EC 1.4.3.16). Catalysed by L-aspartate oxidase: nadB (N297_786). Alternatively: L-Aspartate + NAD+ <=> Iminoaspartate + NADH + H+ (R07410, EC 1.4.1.21). Catalysed by aspartate dehydrogenase: N297_3628. Alternatively: L-Aspartate + NADP+ <=> Iminoaspartate + NADPH + H+ (R07407, EC 1.4.1.21). Catalysed by aspartate dehydrogenase: N297_3628.
(2) Iminoaspartate => Quinolinate. Quinolinate + 2 H2O + Orthophosphate <=> Iminoaspartate + Glycerone phosphate (R04292, EC 2.5.1.72). Catalysed by quinolinate synthase: nadA (N297_1037).
(3) Quinolinate => Nicotinate D-ribonucleotide. Nicotinate D-ribonucleotide + Diphosphate + CO2 <=> Quinolinate + 5-Phospho-alpha-D-ribose 1-diphosphate (R03348, EC 2.4.2.19). Catalysed by nicotinate-nucleotide pyrophosphorylase (carboxylating): nadC (N297_4670).
(4) Nicotinate D-ribonucleotide <=> Deamino-NAD+. ATP + Nicotinate D-ribonucleotide <=> Diphosphate + Deamino-NAD+ (R03005, EC 2.7.7.18). Catalysed by nicotinate-nucleotide adenylyltransferase: nadD (N297_4135).
(5) Deamino-NAD+ => NAD+. ATP + Deamino-NAD+ + Ammonia <=> AMP + Diphosphate + NAD+ (R00189, EC 6.3.1.5). Catalysed by NAD+ synthase: nadE (N297_5090).

Further reactions:
- Nicotinate => 6-Hydroxynicotinate. Nicotinate + H2O + 2 Ferricytochrome <=> 6-Hydroxynicotinate + 2 Ferrocytochrome + 2 H+ (R09473, EC 1.17.2.1). Catalysed by nicotinate dehydrogenase subunit A: N297_1647; nicotinate dehydrogenase subunit B: N297_1646.
- Succinate semialdehyde => Succinate. Succinate semialdehyde + NAD+ + H2O <=> Succinate + NADH + H+ (R00713, EC 1.2.1.16). Catalysed by succinate-semialdehyde dehydrogenase / glutarate-semialdehyde dehydrogenase: gabD (N297_271).
- Succinate semialdehyde => Succinate. Succinate semialdehyde + NADP+ + H2O <=> Succinate + NADPH + H+ (R00714, EC 1.2.1.16, 1.2.1.79). Catalysed by succinate-semialdehyde dehydrogenase / glutarate-semialdehyde dehydrogenase: gabD.
- Nicotinate D-ribonucleotide <=> Nicotinate. Nicotinate D-ribonucleotide + Diphosphate + ADP + Orthophosphate <=> Nicotinate + 5-Phospho-alpha-D-ribose 1-diphosphate + ATP + H2O + H+ (R01724, EC 6.3.4.21). Catalysed by nicotinate phosphoribosyltransferase: pncB (N297_4520), pncB (N297_5089).
- Nicotinate D-ribonucleotide => Nicotinate D-ribonucleoside. Nicotinate D-ribonucleotide + H2O <=> Nicotinate D-ribonucleoside + Orthophosphate (R03346, EC 3.1.3.5). Catalysed by 5'/3'-nucleotidase: surE (N297_3749).
- Deamino-NAD+ => Nicotinate D-ribonucleotide. Deamino-NAD+ + H2O <=> AMP + Nicotinate D-ribonucleotide (R03004, EC 3.6.1.22, 3.6.1.9). Catalysed by NAD+ diphosphatase: N297_1879; nucleoside triphosphate diphosphatase: N297_967.
- NAD+ => Nicotinamide. NAD+ + H2O <=> Nicotinamide + ADP-ribose (R00102, EC 3.2.2.5). Catalysed by NAD(P)(+) glycohydrolase toxin Tse6: N297_99.
- Nicotinamide => Nicotinate. Nicotinamide + H2O <=> Nicotinate + Ammonia (R01268, EC 3.5.1.19). Catalysed by nicotinamidase/pyrazinamidase: N297_5088.
- NAD+ => Nicotinamide D-ribonucleotide. NAD+ + H2O <=> AMP + Nicotinamide D-ribonucleotide (R00103, EC 3.6.1.22, 3.6.1.9). Catalysed by NAD+ diphosphatase: N297_1879; nucleoside triphosphate diphosphatase: N297_967.
- Nicotinamide D-ribonucleotide <=> NAD+. ATP + Nicotinamide D-ribonucleotide <=> Diphosphate + NAD+ (R00137, EC 2.7.7.18). Catalysed by nicotinate-nucleotide adenylyltransferase: nadD.
- NAD+ => NADP+. ATP + NAD+ <=> ADP + NADP+ (R00104, EC 2.7.1.23). Catalysed by NAD+ kinase: N297_3194.
- NAD+ <=> NADP+. NADPH + NAD+ <=> NADP+ + NADH (R00112, EC 1.6.1.1). Catalysed by NAD(P) transhydrogenase: sthA (N297_3097).
- NAD+ => Nicotinamide. NAD+ + Histone N6-acetyl-L-lysine + H2O <=> Nicotinamide + Histone-L-lysine + O-Acetyl-ADP-ribose + H+ (R10633, EC 2.3.1.286). Catalysed by NAD-dependent protein deacetylase/lipoamidase: cobB (N297_1165), N297_1235.
- NAD+ => Nicotinamide. NAD+ + Protein N6-acetyl-L-lysine + H2O <=> Nicotinamide + Protein lysine + O-Acetyl-ADP-ribose + H+ (R10634, EC 2.3.1.286). Catalysed by NAD-dependent protein deacetylase/lipoamidase: cobB, N297_1235.
- NAD+ <=> NADP+. NADPH + NAD+ + H+ <=> NADP+ + NADH + H+ (R13176, EC 7.1.1.1). Catalysed by proton-translocating NAD(P)+ transhydrogenase subunit alpha: N297_200, N297_201; proton-translocating NAD(P)+ transhydrogenase subunit beta: N297_202.
- Nicotinamide D-ribonucleotide => Nicotinate D-ribonucleotide. Nicotinamide D-ribonucleotide + H2O <=> Nicotinate D-ribonucleotide + Ammonia (R02322, EC 3.5.1.42). Catalysed by nicotinamide-nucleotide amidase: N297_2208, N297_3742.
- Nicotinamide D-ribonucleotide => Nicotinamide-beta-riboside. Nicotinamide D-ribonucleotide + H2O <=> Nicotinamide-beta-riboside + Orthophosphate (R02323, EC 3.1.3.5). Catalysed by 5'/3'-nucleotidase: surE.

Modules complete in this genome:
- NAD biosynthesis, aspartate => quinolinate => NAD (M00115)
